One subsystem of GCF_964062635.1_Pediococcus_ethanolidurans_CIRM-BIA2669_protein_gapfilled_noO2_appliedMedium (Shinzen31/content), a genome-scale metabolic model of an organism or community that the file does not name: 11 reactions and 19 genes.
The model file names no subsystems; reactions are grouped by the subsystem or pathway that their identifiers have in BiGG, VMH, KEGG or MetaCyc, so a group may be only a fragment of its pathway.

1. 2-phospho-D-glycerate hydro-lyase (phosphoenolpyruvate-forming), EC 4.2.1.11
   2-Phospho-D-glycerate <-> Phosphoenolpyruvate + H2O  (cytosol)
   Genes: WP_057784285.1

2. Ethanol:NAD+ oxidoreductase, EC 1.1.1.1, 1.1.1.71
   Ethanol + NAD <-> Acetaldehyde + NADH + H+  (cytosol)
   Genes: WP_216762570.1 or WP_216753229.1 or WP_216754405.1

3. D-glyceraldehyde-3-phosphate aldose-ketose-isomerase, EC 5.3.1.1
   Glyceraldehyde3-phosphate <-> Glycerone-phosphate  (cytosol)
   Genes: WP_216754654.1

4. Salicin 6-phosphate glucohydrolase, EC 3.2.1.86
   Salicin-6P + H2O -> beta-D-Glucose 6-phosphate + Saligenin  (cytosol)
   Genes: WP_216762977.1 or WP_367369346.1 or WP_216762690.1 or WP_263766007.1 or WP_216754081.1 or WP_216753744.1

5. beta-D-Glucose 6-phosphate ketol-isomerase, EC 5.3.1.9
   beta-D-Glucose 6-phosphate <-> D-fructose-6-phosphate  (cytosol)
   Genes: WP_216763176.1

6. Arbutin 6-phosphate glucohydrolase, EC 3.2.1.86
   Arbutin-6P + H2O -> Quinol + beta-D-Glucose 6-phosphate  (cytosol)
   Genes: WP_216762977.1 or WP_367369346.1 or WP_216762690.1 or WP_263766007.1 or WP_216754081.1 or WP_216753744.1

7. D-Glyceraldehyde-3-phosphate:NAD+ oxidoreductase(phosphorylating), EC 1.2.1.12, 1.2.1.59
   NAD + Phosphate + Glyceraldehyde3-phosphate <-> NADH + H+ + 1,3-Bisphospho-D-glycerate  (cytosol)
   Genes: WP_057806716.1

8. ATP:3-phospho-D-glycerate 1-phosphotransferase, EC 2.7.2.3
   ATP + 3-Phosphoglycerate <-> 1,3-Bisphospho-D-glycerate + ADP  (cytosol)
   Genes: WP_216754653.1

9. 2-Phospho-D-glycerate 2,3-phosphomutase, EC 5.4.2.1, 5.4.2.11, 5.4.2.12
   2-Phospho-D-glycerate <-> 3-Phosphoglycerate  (cytosol)
   Genes: WP_216753523.1 or WP_216753297.1

10. (S)-Lactate:NAD+ oxidoreductase, EC 1.1.1.27
   NAD + L-Lactate <-> NADH + Pyruvate + H+  (cytosol)
   Genes: WP_057807589.1 or WP_216754388.1

11. ATP:pyruvate 2-O-phosphotransferase, EC 2.7.1.40
   ATP + Pyruvate -> ADP + Phosphoenolpyruvate + H+  (cytosol)
   Genes: WP_367369400.1

Genes: WP_057784285.1, WP_216762570.1, WP_216753229.1, WP_216754405.1, WP_216754654.1, WP_216762977.1, WP_367369346.1, WP_216762690.1, WP_263766007.1, WP_216754081.1, WP_216753744.1, WP_216754653.1, WP_057806716.1, WP_216753523.1, WP_216753297.1, WP_057807589.1, WP_216754388.1, WP_367369400.1, WP_216763176.1

Subsystem: Glycolysis / Gluconeogenesis